Path2Models BMID000000140357: Pentose and glucuronate interconversions
Organism: Selenomonas ruminantium subsp. lactilytica (strain NBRC 103574 / TAM6421)
11 reactions and 19 genes.
The model assigns no subsystems; reactions are grouped by the KEGG pathway of their KEGG reaction, so a group may be only a fragment of its pathway. Arrows are two-way because the pipeline did not curate directions.

- D-xylulose 5-phosphate(2-) <-> D-ribulose 5-phosphate(2-) in the intracellular. D-Ribulose-5-phosphate 3-epimerase (EC 5.1.3.1), encoded by SELR_17530 or SELR_23390 or SELR_23430. KEGG R01529.
- L-arabinopyranose <-> L-Ribulose in the intracellular. L-Arabinose aldose-ketose-isomerase (EC 5.3.1.4), encoded by SELR_27320. KEGG R01761.
- D-xylulose 5-phosphate(2-) <-> L-ribulose 5-phosphate(2-) in the intracellular. L-ribulose-5-phosphate 4-epimerase (EC 5.1.3.4), encoded by SELR_04020. KEGG R05850.
- H(+) + D-xylulose 5-phosphate(2-) + ADP <-> ATP + D-Xylulose in the intracellular. ATP:D-xylulose 5-phosphotransferase (EC 2.7.1.17), encoded by SELR_00640. KEGG R01639.
- H(+) + diphosphate(3-) + UDP-D-glucose(2-) <-> H(+) + UTP (3-) + alpha-D-glucose 1-phosphate(2-) in the intracellular. UTP:alpha-D-glucose-1-phosphate uridylyltransferase (EC 2.7.7.9), encoded by SELR_10300. KEGG R00289.
- D-glucopyranuronate <-> D-fructuronate in the intracellular. D-glucuronate aldose-ketose-isomerase (EC 5.3.1.12), encoded by SELR_01340 or SELR_02180. KEGG R01482.
- H2O + 2-dehydro-3-deoxy-D-gluconate <-> D-altronate in the intracellular. D-altronate hydro-lyase (2-dehydro-3-deoxy-D-gluconate-forming) (EC 4.2.1.7), encoded by SELR_01330 or SELR_pSRC100840 or SELR_pSRC100850. KEGG R01540.
- H(+) + NADH(2-) + D-Tagaturonate <-> D-altronate + NAD(+) in the intracellular. D-Altronate:NAD+ 3-oxidoreductase (EC 1.1.1.57, 1.1.1.58), encoded by SELR_01320. KEGG R02555.
- H2O + UDP-D-glucose(2-) + 2 NAD(+) <-> 3 H(+) + 2 NADH(2-) + UDP-alpha-D-glucuronate(3-) in the intracellular. UDP-glucose:NAD+ 6-oxidoreductase (EC 1.1.1.22), encoded by SELR_05930 or SELR_17170 or SELR_23630 or SELR_26500 or SELR_26840. KEGG R00286.
- D-Tagaturonate <-> alpha-D-galacturonate in the intracellular. D-Galacturonate aldose-ketose-isomerase (EC 5.3.1.12), encoded by SELR_01340 or SELR_02180. KEGG R01983.
- 5-dehydro-4-deoxy-D-glucuronate <-> 3-deoxy-D-glycero-hexo-2,5-diulosonate in the intracellular. 5-Dehydro-4-deoxy-D-glucuronate ketol-isomerase (EC 5.3.1.17), encoded by SELR_01440. KEGG R04383.